L-histidine degradation V in an organism or community that the file does not name
Subsystem of GCF_000203855.3_ASM20385v3_genomic (zimmmermann-kogadeeva-group/GEMsembler), a genome-scale metabolic model of an organism or community that the file does not name. It holds 5 reactions and 6 genes.

1. L-Phenylalanine:2-oxoglutarate aminotransferase, EC 2.6.1.1, 2.6.1.57, 2.6.1.27
   2-Oxoglutarate + L-Phenylalanine <=> L-Glutamate + Phenylpyruvate  (cytosol)
   Genes: NC_004567.2_1578273_1579436 or NC_004567.2_310326_311492 or NC_004567.2_2383641_2384723 or NC_004567.2_1165573_1164500

2. L-phenylalanine:pyruvate aminotransferase, EC 2.6.1.58
   Pyruvate + L-Phenylalanine <=> L-Alanine + Phenylpyruvate  (cytosol)

3. L-tyrosine:pyruvate aminotransferase, EC 2.6.1.58
   Pyruvate + L-Tyrosine <=> L-Alanine + p-hydroxyphenylpyruvate  (cytosol)

4. (S)-Lactate:NAD+ oxidoreductase, EC 1.1.1.27
   NAD + L-Lactate <=> H+ + Pyruvate + NADH  (cytosol)
   Genes: NC_004567.2_486429_485476 or NC_004567.2_999610_1000479

5. 3-Mercaptolactate:NAD+ oxidoreductase, EC 1.1.1.27
   NAD + 3-Mercaptolactate <=> H+ + NADH + Mercaptopyruvate  (cytosol)
   Genes: NC_004567.2_486429_485476 or NC_004567.2_999610_1000479

Genes: NC_004567.2_1578273_1579436, NC_004567.2_310326_311492, NC_004567.2_2383641_2384723, NC_004567.2_1165573_1164500, NC_004567.2_486429_485476, NC_004567.2_999610_1000479